Nicotinate and nicotinamide metabolism - Helicobacter pylori J99
KEGG pathway hpj00760
Organism: Helicobacter pylori J99 (Prokaryotes > Bacteria > Campylobacterota > Helicobacter)
Projected from a reference pathway through KEGG orthologs, so not all of it need apply to this organism.
Class: Metabolism > Metabolism of cofactors and vitamins

## NAD biosynthesis, aspartate => quinolinate => NAD (module M00115, partly present)
Step 1: L-Aspartate => Iminoaspartate. Reaction R00481 or R07410 or R07407. No gene is listed for this step.
Step 2: Iminoaspartate => Quinolinate. Quinolinate + 2 H2O + Orthophosphate <=> Iminoaspartate + Glycerone phosphate (R04292, EC 2.5.1.72). Catalysed by quinolinate synthase: nadA (jhp_1274).
Step 3: Quinolinate => Nicotinate D-ribonucleotide. Nicotinate D-ribonucleotide + Diphosphate + CO2 <=> Quinolinate + 5-Phospho-alpha-D-ribose 1-diphosphate (R03348, EC 2.4.2.19). Catalysed by nicotinate-nucleotide pyrophosphorylase (carboxylating): nadC (jhp_1273).
Step 4: Nicotinate D-ribonucleotide <=> Deamino-NAD+. ATP + Nicotinate D-ribonucleotide <=> Diphosphate + Deamino-NAD+ (R03005, EC 2.7.7.18). Catalysed by nicotinate-nucleotide adenylyltransferase: jhp_1256.
Step 5: Deamino-NAD+ => NAD+. ATP + Deamino-NAD+ + Ammonia <=> AMP + Diphosphate + NAD+ (R00189, EC 6.3.1.5). Catalysed by NAD+ synthase: nadE (jhp_0312).

## Further reactions
  Nicotinate D-ribonucleotide => Nicotinate D-ribonucleoside. Nicotinate D-ribonucleotide + H2O <=> Nicotinate D-ribonucleoside + Orthophosphate (R03346, EC 3.1.3.5). Catalysed by 5'/3'-nucleotidase: surE (jhp_0865).
  Nicotinate D-ribonucleoside <=> Nicotinate. Nicotinate D-ribonucleoside + Orthophosphate <=> Nicotinate + alpha-D-Ribose 1-phosphate + H+ (R02295, EC 2.4.2.1). Catalysed by purine-nucleoside phosphorylase: deoD (jhp_1104).
  Nicotinamide D-ribonucleotide <=> NAD+. ATP + Nicotinamide D-ribonucleotide <=> Diphosphate + NAD+ (R00137, EC 2.7.7.18). Catalysed by nicotinate-nucleotide adenylyltransferase: jhp_1256.
  NAD+ => NADP+. ATP + NAD+ <=> ADP + NADP+ (R00104, EC 2.7.1.23). Catalysed by NAD+ kinase: jhp_1433.
  NAD+ => Nicotinamide. NAD+ + Histone N6-acetyl-L-lysine + H2O <=> Nicotinamide + Histone-L-lysine + O-Acetyl-ADP-ribose + H+ (R10633, EC 2.3.1.286). Catalysed by NAD-dependent protein deacetylase/lipoamidase: jhp_1180.
  NAD+ => Nicotinamide. NAD+ + Protein N6-acetyl-L-lysine + H2O <=> Nicotinamide + Protein lysine + O-Acetyl-ADP-ribose + H+ (R10634, EC 2.3.1.286). Catalysed by NAD-dependent protein deacetylase/lipoamidase: jhp_1180.
  Nicotinamide D-ribonucleotide => Nicotinamide-beta-riboside. Nicotinamide D-ribonucleotide + H2O <=> Nicotinamide-beta-riboside + Orthophosphate (R02323, EC 3.1.3.5). Catalysed by 5'/3'-nucleotidase: surE.
  Nicotinamide-beta-riboside <=> Nicotinamide. Nicotinamide-beta-riboside + Orthophosphate <=> Nicotinamide + alpha-D-Ribose 1-phosphate (R02294, EC 2.4.2.1). Catalysed by purine-nucleoside phosphorylase: deoD.
